One subsystem of AGORA2 Streptococcus pneumoniae PCS8106, a genome-scale metabolic model of Streptococcus pneumoniae PCS8106, version 2.01: 18 reactions and 1 gene.

1. Chorismate pyruvate lyase, EC 4.1.3.40
   chorismate => 4-hydroxybenzoate + Pyruvate  (cytosol)

2. Hydroxybenzoate octaprenyltransferase, EC 2.5.1.39
   4-hydroxybenzoate + all-trans-Octaprenyl diphosphate => 3-Octaprenyl-4-hydroxybenzoate + Diphosphate  (cytosol)

3. Octaprenyl-hydroxybenzoate decarboxylase, EC 4.1.1.-
   3-Octaprenyl-4-hydroxybenzoate + H+ => 2-Octaprenylphenol + CO2  (cytosol)

4. 2-Octaprenylphenol hydroxylase (anaerobic)
   2-Octaprenylphenol + 2 ATP + 3 H2O + NAD+ => 2-Octaprenyl-6-hydroxyphenol + 2 ADP + 3 H+ + NADH + 2 phosphate  (cytosol)

5. 2-octaprenyl-6-hydroxyphenol methylase, EC 2.1.1.222, 2.1.1.64
   2-Octaprenyl-6-hydroxyphenol + S-Adenosyl-L-methionine => 2-Octaprenyl-6-methoxyphenol + S-Adenosyl-L-homocysteine + H+  (cytosol)

6. 2-octaprenyl-6-methoxyphenol hydroxylase (anaerobic), EC 1.14.13.-
   2-Octaprenyl-6-methoxyphenol + 2 ATP + 3 H2O + NAD+ => 2-Octaprenyl-6-methoxy-1,4-benzoquinol + 2 ADP + 3 H+ + NADH + 2 phosphate  (cytosol)

7. 2-Octaprenyl-6-methoxy-benzoquinol methylase, EC 2.1.1.201
   2-Octaprenyl-6-methoxy-1,4-benzoquinol + S-Adenosyl-L-methionine => 2-Octaprenyl-3-methyl-6-methoxy- 1,4-benzoquinol + S-Adenosyl-L-homocysteine + H+  (cytosol)

8. 2-Octaprenyl-3-methyl-6-methoxy-1,4-benzoquinol hydroxylase (anaerobic), EC 1.14.13.-
   2-Octaprenyl-3-methyl-6-methoxy- 1,4-benzoquinol + 2 ATP + 3 H2O + NAD+ => 2-Octaprenyl-3-methyl-5-hydroxy-6-methoxy-1,4-benzoquinol + 2 ADP + 3 H+ + NADH + 2 phosphate  (cytosol)

9. 3-Dimethylubiquinonol 3-methyltransferase, EC 2.1.1.64
   2-Octaprenyl-3-methyl-5-hydroxy-6-methoxy-1,4-benzoquinol + S-Adenosyl-L-methionine => S-Adenosyl-L-homocysteine + H+ + Ubiquinol-8  (cytosol)

10. S-adenosylmethione:2-demthylmenaquinone methyltransferase (menaquinone 7), reversed, EC 2.1.1.163
   S-Adenosyl-L-homocysteine + H+ + Menaquinone 7 => 2-Demethylmenaquinone 7 + S-Adenosyl-L-methionine  (cytosol)

11. 1,4-dihydroxy-2-naphthoate polyprenyltransferase, EC 2.5.1.74
   2-Demethylmenaquinone 7 + CO2 + NADH + Diphosphate => 1,4-Dihydroxy-2-naphthoate + all-trans-Heptaprenyl diphosphate + NAD+  (cytosol)

12. 1,4-dihydroxy-2-naphthoate octaprenyltransferase, EC 2.5.1.74
   1,4-Dihydroxy-2-naphthoate + H+ + all-trans-Octaprenyl diphosphate => 2-Demethylmenaquinol 8 + CO2 + Diphosphate  (cytosol)

13. S-adenosylmethione:2-demthylmenaquinone methyltransferase (menaquinone 8)
   2-Demethylmenaquinone 8 + S-Adenosyl-L-methionine <=> S-Adenosyl-L-homocysteine + H+ + Menaquinone 8  (cytosol)
   Genes: 1159081.3.934.peg

14. 2 succinyl 6 hydroxy 2 4 cyclohexadiene 1 carboxylate synthase, EC 4.2.99.20, 2.2.1.9
   2-Oxoglutarate + H+ + Isochorismate <=> 2-Succinyl-6-hydroxy-2,4-cyclohexadiene-1-carboxylate + CO2 + Pyruvate  (cytosol)

15. O-succinylbenzoate-CoA synthase, EC 4.2.1.-
   2-Succinyl-6-hydroxy-2,4-cyclohexadiene-1-carboxylate => H2O + o-Succinylbenzoate  (cytosol)

16. o-succinylbenzoate-CoA ligase, EC 6.2.1.26
   ATP + CoA + o-Succinylbenzoate => AMP + Diphosphate + O-Succinylbenzoyl-CoA  (cytosol)

17. naphthoate synthase, EC 4.1.3.36
   O-Succinylbenzoyl-CoA => CoA + 1,4-Dihydroxy-2-naphthoate  (cytosol)

18. isochorismate synthase, EC 5.4.99.6
   chorismate <=> Isochorismate  (cytosol)

Subsystem: Ubiquinone and other terpenoid-quinone biosynthesis